Fatty acid elongation in an organism or community that the file does not name
Subsystem of Pseudogracilibacillus_sp_MAG_01_testmultiplegenomes (TheMEMOLab/SalmonMicrobialGenomeAtlas_SMGA), a genome-scale metabolic model of an organism or community that the file does not name. It holds 18 reactions and 9 genes.
The model file names no subsystems; reactions are grouped by the subsystem or pathway that their identifiers have in BiGG, VMH, KEGG or MetaCyc, so a group may be only a fragment of its pathway.

- Acetyl-CoA + Butanoyl-CoA <-> CoA + 3-Oxohexanoyl-CoA in the cytosol. butanoyl CoA acetyl CoA C butanoyltransferase (EC 2.3.1.16, 2.3.1.9), encoded by Pseudogracilibacillus_sp._MAG_01__testmultiplegenomes.RAST.CDS.1434 or (Pseudogracilibacillus_sp._MAG_01__testmultiplegenomes.RAST.CDS.1434 or Pseudogracilibacillus_sp._MAG_01__testmultiplegenomes.RAST.CDS.1547) or Pseudogracilibacillus_sp._MAG_01__testmultiplegenomes.RAST.CDS.742.
- NAD+ + (S)-3-Hydroxyhexanoyl-CoA <-> H+ + NADH + 3-Oxohexanoyl-CoA in the cytosol. S hydroxyhexanoyl CoA NAD plus oxidoreductase (EC 1.1.1.211, 1.1.1.35), encoded by Pseudogracilibacillus_sp._MAG_01__testmultiplegenomes.RAST.CDS.1549 or Pseudogracilibacillus_sp._MAG_01__testmultiplegenomes.RAST.CDS.743.
- Acetyl-CoA + Octanoyl-CoA (n-C8:0CoA) <-> CoA + 3-Oxodecanoyl-CoA in the cytosol. Octanoyl CoA acetyl CoA C acyltransferase (EC 2.3.1.16), encoded by Pseudogracilibacillus_sp._MAG_01__testmultiplegenomes.RAST.CDS.1434 or Pseudogracilibacillus_sp._MAG_01__testmultiplegenomes.RAST.CDS.1434 or Pseudogracilibacillus_sp._MAG_01__testmultiplegenomes.RAST.CDS.742.
- NAD+ + (S)-3-Hydroxydecanoyl-CoA <-> H+ + NADH + 3-Oxodecanoyl-CoA in the cytosol. S hydroxydecanoyl CoA NAD plus oxidoreductase (EC 1.1.1.211, 1.1.1.35), encoded by Pseudogracilibacillus_sp._MAG_01__testmultiplegenomes.RAST.CDS.743.
- Acetyl-CoA + Tetradecanoyl-CoA (n-C14:0CoA) <-> CoA + 3-Oxohexadecanoyl-CoA in the cytosol. myristoyl CoA acetylCoA C myristoyltransferase (EC 2.3.1.155, 2.3.1.16), encoded by Pseudogracilibacillus_sp._MAG_01__testmultiplegenomes.RAST.CDS.1434 or Pseudogracilibacillus_sp._MAG_01__testmultiplegenomes.RAST.CDS.742.
- NAD+ + (S)-3-Hydroxyhexadecanoyl-CoA <-> H+ + NADH + 3-Oxohexadecanoyl-CoA in the cytosol. S 3 Hydroxyhexadecanoyl CoA NAD plus oxidoreductase (EC 1.1.1.211, 1.1.1.35), encoded by Pseudogracilibacillus_sp._MAG_01__testmultiplegenomes.RAST.CDS.743.
- (S)-3-Hydroxydodecanoyl-CoA <-> H2O + Trans-Dodec-2-enoyl-CoA in the cytosol. S 3 Hydroxydodecanoyl CoA hydro lyase (EC 4.2.1.17, 4.2.1.74), encoded by Pseudogracilibacillus_sp._MAG_01__testmultiplegenomes.RAST.CDS.149 or Pseudogracilibacillus_sp._MAG_01__testmultiplegenomes.RAST.CDS.1688 or Pseudogracilibacillus_sp._MAG_01__testmultiplegenomes.RAST.CDS.1024 or Pseudogracilibacillus_sp._MAG_01__testmultiplegenomes.RAST.CDS.337.
- (S)-3-Hydroxyhexadecanoyl-CoA <-> H2O + Trans-Hexadec-2-enoyl-CoA in the cytosol. S 3 Hydroxyhexadecanoyl CoA hydro lyase (EC 4.2.1.17, 4.2.1.74), encoded by Pseudogracilibacillus_sp._MAG_01__testmultiplegenomes.RAST.CDS.1688 or Pseudogracilibacillus_sp._MAG_01__testmultiplegenomes.RAST.CDS.1024 or Pseudogracilibacillus_sp._MAG_01__testmultiplegenomes.RAST.CDS.337 or Pseudogracilibacillus_sp._MAG_01__testmultiplegenomes.RAST.CDS.149.
- (S)-3-Hydroxytetradecanoyl-CoA <-> H2O + Trans-Tetradec-2-enoyl-CoA in the cytosol. S 3 Hydroxytetradecanoyl CoA hydro lyase (EC 4.2.1.17, 4.2.1.74), encoded by Pseudogracilibacillus_sp._MAG_01__testmultiplegenomes.RAST.CDS.1688 or Pseudogracilibacillus_sp._MAG_01__testmultiplegenomes.RAST.CDS.1024 or Pseudogracilibacillus_sp._MAG_01__testmultiplegenomes.RAST.CDS.337 or Pseudogracilibacillus_sp._MAG_01__testmultiplegenomes.RAST.CDS.149.
- NAD+ + (S)-3-Hydroxydodecanoyl-CoA <-> H+ + NADH + 3-Oxododecanoyl-CoA in the cytosol. S 3 hydroxydodecanoyl CoA NAD plus oxidoreductase (EC 1.1.1.211, 1.1.1.35), encoded by Pseudogracilibacillus_sp._MAG_01__testmultiplegenomes.RAST.CDS.743.
- Acetyl-CoA + Decanoyl-CoA (n-C10:0CoA) <-> CoA + 3-Oxododecanoyl-CoA in the cytosol. Decanoyl CoA acetyl CoA C acyltransferase (EC 2.3.1.16), encoded by Pseudogracilibacillus_sp._MAG_01__testmultiplegenomes.RAST.CDS.1434 or Pseudogracilibacillus_sp._MAG_01__testmultiplegenomes.RAST.CDS.1434 or Pseudogracilibacillus_sp._MAG_01__testmultiplegenomes.RAST.CDS.742.
- (S)-3-Hydroxydecanoyl-CoA <-> H2O + Trans-Dec-2-enoyl-CoA in the cytosol. S Hydroxydecanoyl CoA hydro lyase (EC 4.2.1.17, 4.2.1.74), encoded by Pseudogracilibacillus_sp._MAG_01__testmultiplegenomes.RAST.CDS.149 or Pseudogracilibacillus_sp._MAG_01__testmultiplegenomes.RAST.CDS.1024 or Pseudogracilibacillus_sp._MAG_01__testmultiplegenomes.RAST.CDS.1688 or Pseudogracilibacillus_sp._MAG_01__testmultiplegenomes.RAST.CDS.337.
- NAD+ + (S)-3-Hydroxyoctanoyl-CoA <-> H+ + NADH + 3-Oxooctanoyl-CoA in the cytosol. S hydroxyoctanoyl CoA NAD plus oxidoreductase (EC 1.1.1.211, 1.1.1.35), encoded by Pseudogracilibacillus_sp._MAG_01__testmultiplegenomes.RAST.CDS.743.
- Acetyl-CoA + Hexanoyl-CoA (n-C6:0CoA) <-> CoA + 3-Oxooctanoyl-CoA in the cytosol. Hexanoyl CoA acetyl CoA C acyltransferase (EC 2.3.1.16), encoded by Pseudogracilibacillus_sp._MAG_01__testmultiplegenomes.RAST.CDS.1434 or Pseudogracilibacillus_sp._MAG_01__testmultiplegenomes.RAST.CDS.742.
- (S)-3-Hydroxyoctanoyl-CoA <-> H2O + Trans-Oct-2-enoyl-CoA in the cytosol. S Hydroxyoctanoyl CoA hydro lyase (EC 4.2.1.17, 4.2.1.74), encoded by Pseudogracilibacillus_sp._MAG_01__testmultiplegenomes.RAST.CDS.149 or Pseudogracilibacillus_sp._MAG_01__testmultiplegenomes.RAST.CDS.1688 or Pseudogracilibacillus_sp._MAG_01__testmultiplegenomes.RAST.CDS.1024 or Pseudogracilibacillus_sp._MAG_01__testmultiplegenomes.RAST.CDS.337.
- (S)-3-Hydroxyhexanoyl-CoA <-> H2O + Trans-Hex-2-enoyl-CoA in the cytosol. S Hydroxyhexanoyl CoA hydro lyase (EC 4.2.1.-, 4.2.1.17, 4.2.1.74), encoded by Pseudogracilibacillus_sp._MAG_01__testmultiplegenomes.RAST.CDS.149 or Pseudogracilibacillus_sp._MAG_01__testmultiplegenomes.RAST.CDS.1024 or Pseudogracilibacillus_sp._MAG_01__testmultiplegenomes.RAST.CDS.1688 or Pseudogracilibacillus_sp._MAG_01__testmultiplegenomes.RAST.CDS.337.
- Acetyl-CoA + Dodecanoyl-CoA (n-C12:0CoA) <-> CoA + 3-Oxotetradecanoyl-CoA in the cytosol. Lauroyl CoA acetyl CoA C acyltransferase (EC 2.3.1.16), encoded by Pseudogracilibacillus_sp._MAG_01__testmultiplegenomes.RAST.CDS.1434 or Pseudogracilibacillus_sp._MAG_01__testmultiplegenomes.RAST.CDS.1434.
- NAD+ + (S)-3-Hydroxytetradecanoyl-CoA <-> H+ + NADH + 3-Oxotetradecanoyl-CoA in the cytosol. S 3 Hydroxytetradecanoyl CoA NAD plus oxidoreductase (EC 1.1.1.211, 1.1.1.35), encoded by Pseudogracilibacillus_sp._MAG_01__testmultiplegenomes.RAST.CDS.743.